One subsystem of AGORA 1.03 Spirosoma linguale DSM 74, a genome-scale metabolic model of Spirosoma linguale DSM 74: 33 reactions and 21 genes.

1. R07384
   CMP + 2 H+ + Plasmenylethanolamine ⇌ 1-Alkenyl-2-acylglycerol + CDP-ethanolamine(1-)  (cytosol)
   Genes: g.1845.peg.4345

2. Ethanolamine ammonia-lyase, EC 4.3.1.7
   Ethanolamine → acetaldehyde + Ammonium  (cytosol)
   Genes: g.1845.peg.950 or g.1845.peg.784 or g.1845.peg.5332

3. glucosamine-1-phosphate N-acetyltransferase, EC 2.3.1.157, 2.3.1.4
   Acetyl-CoA + D-Glucosamine 1-phosphate → N-Acetyl-D-glucosamine 1-phosphate + CoA + H+  (cytosol)

4. Hexadecanoyl(palmitoyl)-glycerol-3-phosphate O-acyltransferase
   Glycerol 3-phosphate + fa6coa,Iso-C16:0 CoA Isohexadecanoyl-CoA ⇌ 1-hexadecanoyl-sn-glycerol 3-phosphate + CoA  (cytosol)
   Genes: g.1845.peg.5197 and g.1845.peg.4060

5. phosphoglucosamine mutase, EC 5.4.2.10
   D-Glucosamine 1-phosphate ⇌ D-Glucosamine 6-phosphate  (cytosol)
   Genes: 504472.5.peg.3026

6. Stearoyl-glycerol-3-phosphate O-acyltransferase
   Glycerol 3-phosphate + Stearoyl-CoA (n-C18:0CoA) → 1-octadecanoyl-sn-glycerol 3-phosphate + CoA  (cytosol)
   Genes: g.1845.peg.5197 and g.1845.peg.4060

7. Tetradecanoyl-CoA(myristoyl)-glycerol-3-phosphate O-acyltransferase
   Glycerol 3-phosphate + Tetradecanoyl-CoA (n-C14:0CoA) ⇌ 1-tetradecanoyl-sn-glycerol 3-phosphate + CoA  (cytosol)
   Genes: g.1845.peg.4060 and g.1845.peg.5197

8. DTDP-4-Dehydrorhamnose 3, 5-Epimerase, EC 5.1.3.13
   dTDP-4-dehydro-6-deoxy-alpha-D-glucose(2-) → dTDP-4-dehydro-6-deoxy-L-mannose(2-)  (cytosol)
   Genes: g.1845.peg.3075 or g.1845.peg.4860

9. myristoyl-lipoteichoic acid synthesis (n=24), linked, N-acetylglucosamine substituted
   Myristoyllipoteichoic acid (n=24), linked, unsubstituted + 24 UDP-N-acetyl-alpha-D-glucosamine(2-) ⇌ 24 H+ + Myristoyllipoteichoic acid (n=24), linked, N-acetyl-D-glucosamine + 24 UDP  (cytosol)
   Genes: g.1845.peg.1841 or g.1845.peg.2440

10. palmitoyl-lipoteichoic acid synthesis (n=24), linked, N-acetylglucosamine substituted
   Palmitoyllipoteichoic acid (n=24), linked, unsubstituted + 24 UDP-N-acetyl-alpha-D-glucosamine(2-) ⇌ 24 H+ + Palmitoyllipoteichoic acid (n=24), linked, N-acetyl-D-glucosamine + 24 UDP  (cytosol)
   Genes: g.1845.peg.1841 or g.1845.peg.2440

11. stearoyl-lipoteichoic acid synthesis (n=24), linked, N-acetylglucosamine substituted
   Stearoyllipoteichoic acid (n=24), linked, unsubstituted + 24 UDP-N-acetyl-alpha-D-glucosamine(2-) ⇌ 24 H+ + Stearoyllipoteichoic acid (n=24), linked, N-acetyl-D-glucosamine + 24 UDP  (cytosol)
   Genes: g.1845.peg.2440 or g.1845.peg.1841

12. anteisopentadecanoyl-lipoteichoic acid synthesis (n=24), linked, N-acetylglucosamine substituted
   Anteisopentadecanoyllipoteichoic acid (n=24), linked, unsubstituted + 24 UDP-N-acetyl-alpha-D-glucosamine(2-) ⇌ Anteisopentadecanoyllipoteichoic acid (n=24), linked, N-acetyl-D-glucosamine + 24 H+ + 24 UDP  (cytosol)
   Genes: g.1845.peg.1841 or g.1845.peg.2440

13. anteisoheptadecanoyl-lipoteichoic acid synthesis (n=24), linked, N-acetylglucosamine substituted
   Anteisoheptadecanoyllipoteichoic acid (n=24), linked, unsubstituted + 24 UDP-N-acetyl-alpha-D-glucosamine(2-) ⇌ Anteisoheptadecanoyllipoteichoic acid (n=24), linked, N-acetyl-D-glucosamine + 24 H+ + 24 UDP  (cytosol)
   Genes: g.1845.peg.1841 or g.1845.peg.2440

14. isotetradecanoyl-lipoteichoic acid synthesis (n=24), linked, N-acetylglucosamine substituted
   Isotetradecanoyllipoteichoic acid (n=24), linked, unsubstituted + 24 UDP-N-acetyl-alpha-D-glucosamine(2-) ⇌ 24 H+ + Isotetradecanoyllipoteichoic acid (n=24), linked, N-acetyl-D-glucosamine + 24 UDP  (cytosol)
   Genes: g.1845.peg.1841 or g.1845.peg.2440

15. isopentadecanoyl-lipoteichoic acid synthesis (n=24), linked, N-acetylglucosamine substituted
   Isopentadecanoyllipoteichoic acid (n=24), linked, unsubstituted + 24 UDP-N-acetyl-alpha-D-glucosamine(2-) ⇌ 24 H+ + Isopentadecanoyllipoteichoic acid (n=24), linked, N-acetyl-D-glucosamine + 24 UDP  (cytosol)
   Genes: g.1845.peg.2440 or g.1845.peg.1841

16. isohexadecanoyl-lipoteichoic acid synthesis (n=24), linked, N-acetylglucosamine substituted
   Isohexadecanoyllipoteichoic acid (n=24), linked, unsubstituted + 24 UDP-N-acetyl-alpha-D-glucosamine(2-) ⇌ 24 H+ + Isohexadecanoyllipoteichoic acid (n=24), linked, N-acetyl-D-glucosamine + 24 UDP  (cytosol)
   Genes: g.1845.peg.2440 or g.1845.peg.1841

17. isoheptadecanoyl-lipoteichoic acid synthesis (n=24), linked, N-acetylglucosamine substituted
   Isoheptadecanoyllipoteichoic acid (n=24), linked, unsubstituted + 24 UDP-N-acetyl-alpha-D-glucosamine(2-) ⇌ 24 H+ + Isoheptadecanoyllipoteichoic acid (n=24), linked, N-acetyl-D-glucosamine + 24 UDP  (cytosol)
   Genes: g.1845.peg.2440 or g.1845.peg.1841

18. Teichoic acid D-alanine substituted export
   Peptidoglycan polymer (n-1 subunits) + Prenol-45n teichoic acid-alanine substituted ⇌ glycerol teichoic acid (n=45), linked, D-ala substituted + Undecaprenyl phosphate  (cytosol)
   Genes: unknown gene and g.1845.peg.1108

19. UDP-N-acetylglucosamine:undecaprenylphosphate N-acetylglucosamine -1-phosphate transferase
   UDP-N-acetyl-alpha-D-glucosamine(2-) + Undecaprenyl phosphate → UMP + Undecaprenyl diphospho N-acetyl-glucosamine  (cytosol)
   Genes: g.1845.peg.2440 or g.1845.peg.1841

20. phospho-N-acetylmuramoyl-pentapeptide-transferase (gamma-glutamate), EC 2.7.8.13
   UDP-N-acetylmuramoyl-L-alanyl-gamma-D-glutamyl-L-lysyl-D-alanyl-D-alanine + Undecaprenyl phosphate → Undecaprenyl-diphospho-N-acetylmuramoyl-L-alanyl-gamma-D-glutamyl-L-lysyl-D-alanyl-D-alanine + UMP  (cytosol)
   Genes: g.1845.peg.4345

21. UDP-N-acetylglucosamine-N-acetylmuramyl-(pentapeptide)pyrophosphoryl-undecaprenol N-acetylglucosamine transferase, EC 2.4.1.227
   Undecaprenyl-diphospho-N-acetylmuramoyl-L-alanyl-gamma-D-glutamyl-L-lysyl-D-alanyl-D-alanine + UDP-N-acetyl-alpha-D-glucosamine(2-) → H+ + Undecaprenyl-diphospho-N-acetylmuramoyl-(N-acetylglucosamine)-L-alanyl-gamma-D-glutamyl-L-lysyl-D-alanyl-D-alanine + UDP  (cytosol)
   Genes: g.1845.peg.4018

22. phospho-N-acetylmuramoyl-pentapeptide-transferase (meso-2,6-diaminopimelate), EC 2.7.8.13
   Undecaprenyl phosphate + UDP-N-acetylmuramoyl-L-alanyl-D-glutamyl-meso-2,6-diaminopimeloyl-D-alanyl-D-alanine → Undecaprenyl-diphospho-N-acetylmuramoyl-L-alanyl-D-glutamyl-meso-2,6-diaminopimeloyl-D-alanyl-D-alanine + UMP  (cytosol)
   Genes: g.1845.peg.4345

23. UDP-N-acetylglucosamine-N-acetylmuramyl-(pentapeptide)pyrophosphoryl-undecaprenol N-acetylglucosamine transferase, EC 2.4.1.227
   UDP-N-acetyl-alpha-D-glucosamine(2-) + Undecaprenyl-diphospho-N-acetylmuramoyl-L-alanyl-D-glutamyl-meso-2,6-diaminopimeloyl-D-alanyl-D-alanine → H+ + Undecaprenyl-diphospho-N-acetylmuramoyl-(N-acetylglucosamine)-L-ala-D-glu-meso-2,6-diaminopimeloyl-D-ala-D-ala + UDP  (cytosol)
   Genes: g.1845.peg.4018

24. Peptidoglycan subunit synthesis
   Peptidoglycan polymer (n-1 subunits) + H+ + Undecaprenyl-diphospho-N-acetylmuramoyl-(N-acetylglucosamine)-L-ala-D-glu-meso-2,6-diaminopimeloyl-D-ala-D-ala → Peptidoglycan polymer (n subunits) + CO2 + Undecaprenyl diphosphate  (cytosol)
   Genes: g.1845.peg.2901 or g.1845.peg.2499

25. undecaprenyl-diphosphatase
   H2O + Undecaprenyl diphosphate → H+ + phosphate + Undecaprenyl phosphate  (cytosol)
   Genes: g.1845.peg.6116

26. Teichoic acid glucose substituted export
   Peptidoglycan polymer (n-1 subunits) + Prenol-45n teichoic acid-glucose substituted ⇌ glycerol teichoic acid (n=45), linked, glucose substituted + Undecaprenyl phosphate  (cytosol)
   Genes: g.1845.peg.1108 and unknown gene

27. Teichoic acid unsubstituted export
   Peptidoglycan polymer (n-1 subunits) + Prenol-45n teichoic acid ⇌ glycerol teichoic acid (n=45), linked, unsubstituted + Undecaprenyl phosphate  (cytosol)
   Genes: unknown gene and g.1845.peg.1108

28. UDP-N-acetylenolpyruvoylglucosamine reductase, EC 1.3.1.98
   H+ + NADPH + UDP-N-acetyl-3-O-(1-carboxyvinyl)-D-glucosamine → NADP+ + UDP-N-acetylmuramate  (cytosol)
   Genes: g.1845.peg.4546

29. UDP-N-acetylmuramoyl-L-alanine synthetase, EC 6.3.2.8
   L-alanine + ATP + UDP-N-acetylmuramate → ADP + H+ + phosphate + UDP-N-acetylmuramoyl-L-alanine  (cytosol)
   Genes: g.1845.peg.4137

30. UDP-N-acetylmuramoyl-L-alanyl-D-glutamate synthetase, EC 6.3.2.9
   ATP + D-Glutamate + UDP-N-acetylmuramoyl-L-alanine → ADP + H+ + phosphate + UDP-N-acetylmuramoyl-L-alanyl-D-glutamate  (cytosol)
   Genes: g.1845.peg.4048

31. UDP-N-acetylmuramoyl-L-alanyl-D-glutamyl-meso-2,6-diaminopimelate synthetase, EC 6.3.2.13
   meso-2,6-Diaminoheptanedioate + ATP + UDP-N-acetylmuramoyl-L-alanyl-D-glutamate → ADP + H+ + phosphate + UDP-N-acetylmuramoyl-L-alanyl-D-gamma-glutamyl-meso-2,6-diaminopimelate  (cytosol)
   Genes: g.1845.peg.4457

32. UDP-N-acetylmuramoyl-L-alanyl-D-glutamyl-meso-2,6-diaminopimeloyl-D-alanyl-D-alanine synthetase, EC 6.3.2.10
   D-Alanyl-D-alanine + ATP + UDP-N-acetylmuramoyl-L-alanyl-D-gamma-glutamyl-meso-2,6-diaminopimelate → ADP + H+ + phosphate + UDP-N-acetylmuramoyl-L-alanyl-D-glutamyl-meso-2,6-diaminopimeloyl-D-alanyl-D-alanine  (cytosol)
   Genes: unknown gene

33. Undecaprenyl diphosphate synthase, EC 2.5.1, 2.5.1.31, 2.5.1.
   Farnesyl diphosphate + 8 Isopentenyl diphosphate → 8 Diphosphate + Undecaprenyl diphosphate  (cytosol)
   Genes: g.1845.peg.3983

Subsystem: Cell wall biosynthesis